One subsystem of SRR9219983.asm1 (Gibbons-Lab/2021_microbiome_course_data), a genome-scale metabolic model of an organism or community that the file does not name: 5 reactions and 2 genes.
The model file names no subsystems; reactions are grouped by the subsystem or pathway that their identifiers have in BiGG, VMH, KEGG or MetaCyc, so a group may be only a fragment of its pathway.

- 4-Hydroxybenzoate + H+ + NADPH + O2 → 3,4-Dihydroxybenzoate + H2O + NADP+ in the cytosol. 4 hydroxybenzoate NADPHoxygen oxidoreductase  3 hydroxylating (EC 1.14.13.2, 1.14.13.33), no gene assigned.
- 3,4-Dihydroxybenzoate + O2 → Cis,cis-Butadiene-1,2,4-tricarboxylate + 2 H+ in the cytosol. Protocatechuate 3 4 dioxygenase (EC 1.13.11.3), no gene assigned.
- Cis,cis-Butadiene-1,2,4-tricarboxylate + H+ → 4-Carboxymuconolactone in the cytosol. 3 carboxy cis cis muconate cycloisomerase (EC 5.5.1.2), no gene assigned.
- 5-Oxo-4,5-dihydrofuran-2-acetate + H2O → 3-Oxoadipate + H+ in the cytosol. 3-oxoadipate enol-lactone hydrolase (EC 3.1.1.24), encoded by k141_199_6.
- 3-Oxoadipate + Succinyl-CoA → 3-Oxoadipyl-CoA + Succinate in the cytosol. 3-oxoadipate CoA-transferase (EC 2.8.3.6), encoded by k141_21_18.

Genes: k141_21_18, k141_199_6

Subsystem: Aromatic Compounds Degradation, B Ketoadipate pathway